One subsystem of Marvinbryantia formatexigens I-52, DSM 14469 (opencobra/cobratoolbox), a genome-scale metabolic model of Marvinbryantia formatexigens: 14 reactions and 17 genes.

- N(2)-acetyl-L-ornithine + 2-Oxoglutarate <-> 2-acetamido-5-oxopentanoate + L-glutamate(1-) in the cytosol. acetylornithine transaminase (EC 2.6.1.11), encoded by 478749.5.peg.1470 or 478749.5.peg.2451.
- ATP + L-glutamate(1-) -> ADP + L-Glutamate 5-phosphate in the cytosol. glutamate 5-kinase (EC 2.7.2.11), encoded by 478749.5.peg.1123.
- L-Glutamate 5-phosphate + H+ + NADPH <-> L-Glutamate 5-semialdehyde + NADP+ + phosphate in the cytosol. Glutamate-5-semialdehyde dehydrogenase, reversible, encoded by 478749.5.peg.1120.
- N(2)-acetyl-L-ornithine + L-glutamate(1-) <-> N-acetyl-L-glutamate(2-) + Ornithine in the cytosol. ornithine transacetylase (EC 2.3.1.35), encoded by 478749.5.peg.2449.
- N-acetyl-L-glutamate(2-) + ATP -> N-acetyl-L-gamma-glutamyl phosphate(3-) + ADP in the cytosol. acetylglutamate kinase (EC 2.7.2.8), encoded by 478749.5.peg.2450.
- L-argininium(1+) + H2O -> L-citrulline + Ammonium in the cytosol. Arginine deiminase, encoded by 478749.5.peg.1469.
- L-argininium(1+) + H+ -> agmatinium(2+) + CO2 in the cytosol. arginine decarboxylase (EC 4.1.1.19), encoded by 478749.5.peg.2965.
- ATP + CO2 + Ammonium -> ADP + Carbamoyl phosphate + 2 H+ in the cytosol. Carbamate kinase, encoded by 478749.5.peg.499.
- N(2)-acetyl-L-ornithine + Carbamoyl phosphate -> N-Acetyl-L-citrulline + phosphate in the cytosol. N-acetylornithine carbamoyltransferase, encoded by 478749.5.peg.1577 or 478749.5.peg.873.
- 2-Oxoglutarate + erythro-4-hydroxy-L-glutamate(1-) -> 4-hydroxy-2-oxoglutarate(2-) + L-glutamate(1-) in the cytosol. L-Erythro-4-Hydroxyglutamate:2-Oxoglutarate Aminotransferase (EC 2.6.1.23), encoded by 478749.5.peg.2715 or 478749.5.peg.4181.
- 4-hydroxy-2-oxoglutarate(2-) <-> glyoxylate + pyruvate in the cytosol. 2-dehydro-3-deoxy-phosphogluconate aldolase (EC 4.1.3.16, 4.1.3.42), encoded by 478749.5.peg.3724.
- 5-Methylthioadenosine + H2O -> 5-Methylthio-D-ribose + Adenine in the cytosol. methylthioadenosine nucleosidase (EC 3.2.2.16, 3.2.2.9), encoded by 478749.5.peg.1895 or 478749.5.peg.99.
- NADP+ + L-proline <-> 1-Pyrroline-5-carboxylate + 2 H+ + NADPH in the cytosol. L-ProlineNADP+ 5-oxidoreductase, encoded by 478749.5.peg.200.
- NAD+ + L-proline -> 1-Pyrroline-5-carboxylate + 2 H+ + NADH in the cytosol. L-ProlineNAD+ 5-Oxidoreductase (EC 1.5.1.2, 1.5.99.8), encoded by 478749.5.peg.200.

Subsystem: Arginine and proline metabolism